Pentose phosphate pathway in Streptococcus salivarius K12
Subsystem of AGORA2 Streptococcus salivarius K12, a genome-scale metabolic model of Streptococcus salivarius K12, version 2.01. It holds 12 reactions and 20 genes.

1. 6-phosphogluconate dehydratase, EC 4.2.1.12
   6-Phospho-D-gluconate -> 2-Dehydro-3-deoxy-D-gluconate 6-phosphate + H2O  (cytosol)
   Genes: 1200793.3.1870_2.peg

2. ATP:Sedoheptulose 1-Phosphotransferase, EC 2.7.1.3
   Sedoheptulose + ATP <-> Sedoheptulose 1-phosphate + ADP + H+  (cytosol)
   Genes: RSSL_RS06035

3. Phosphopentomutase, EC 5.4.2.-, 5.4.2.2, 5.4.2.7
   alpha-D-Ribose 1-phosphate <-> alpha-D-Ribose 5-phosphate  (cytosol)
   Genes: WP_037597757.1 or RSSL_RS04955 or WP_002890878.1

4. Phosphoribosylpyrophosphate Synthetase, EC 2.7.6.1
   ATP + alpha-D-Ribose 5-phosphate <-> AMP + H+ + 5-Phospho-alpha-D-ribose 1-diphosphate  (cytosol)
   Genes: WP_002886286.1_B or RSSL_RS00125 or WP_002886286.1_A or RSSL_RS10350 or RSSL_RS07410

5. Ribose-5-Phosphate Isomerase, EC 5.3.1.6
   alpha-D-Ribose 5-phosphate <-> D-ribulose 5-phosphate(2-)  (cytosol)
   Genes: 1200793.3.941_39.peg

6. Ribulose 5-Phosphate 3-Epimerase, EC 5.1.3.1
   D-ribulose 5-phosphate(2-) <-> D-xylulose 5-phosphate(2-)  (cytosol)
   Genes: (WP_002891923.1 or RSSL_RS09190) or (WP_002890707.1 or RSSL_RS04235)

7. Transketolase, EC 2.2.1.1
   alpha-D-Ribose 5-phosphate + D-xylulose 5-phosphate(2-) <-> Glyceraldehyde 3-phosphate + Sedoheptulose 7-phosphate  (cytosol)
   Genes: 1200793.3.449_42.peg

8. 2-Deoxy-D-ribose-5-phosphate acetaldehyde-lyase, EC 4.1.2.4
   2-deoxy-D-ribose 5-phosphate(2-) <-> Acetaldehyde + Glyceraldehyde 3-phosphate  (cytosol)
   Genes: RSSL_RS06020

9. Transketolase, EC 2.2.1.1
   D-Erythrose 4-phosphate + D-xylulose 5-phosphate(2-) <-> D-Fructose 6-phosphate + Glyceraldehyde 3-phosphate  (cytosol)
   Genes: 1200793.3.449_42.peg

10. ATPSedoheptulose 7-phosphate 1-phosphotransferase, EC 2.7.1.11
   ATP + Sedoheptulose 7-phosphate -> ADP + H+ + Sedoheptulose 1,7-bisphosphate  (cytosol)
   Genes: WP_037597712.1 or RSSL_RS04565

11. Sedoheptulose 1,7-bisphosphate D-glyceraldehyde-3-phosphate-lyase, EC 4.1.2.13
   Sedoheptulose 1,7-bisphosphate <-> Dihydroxyacetone phosphate + D-Erythrose 4-phosphate  (cytosol)
   Genes: RSSL_RS09690

12. 2-Deoxy-D-Ribose 1-Phosphate 1, 5-Phosphomutase Ec:5.4.2.7
   2-Deoxy-D-ribose 1-phosphate <-> 2-deoxy-D-ribose 5-phosphate(2-)  (cytosol)
   Genes: WP_002890878.1 or WP_037597757.1 or RSSL_RS04955